Peptidoglycan biosynthesis in Lactobacillus iners
Subsystem of Lactobacillus iners UPII 143-D (Tjmoutinho/Lactobacillus), a genome-scale metabolic model of Lactobacillus iners. It holds 7 reactions and 5 genes.
The model file names no subsystems; reactions are grouped by the subsystem or pathway that their identifiers have in BiGG, VMH, KEGG or MetaCyc, so a group may be only a fragment of its pathway.

1. UDP-N-acetylmuramoyl-L-alanyl-D-glutamate:L-lysine gamma-ligase (ADP-forming) (rxn02009_c), EC 6.3.2.7
   ATP + L-Lysine + UDP-N-acetylmuramoyl-L-alanyl-D-glutamate ⇌ ADP + Phosphate + H+ + UDP-N-acetylmuramoyl-L-alanyl-D-glutamyl-L-lysine  (cytosol)
   Genes: 928327_._3_._peg_._849

2. Undecaprenyl-diphosphate phosphohydrolase (rxn03901_c), EC 3.6.1.27
   H2O + Bactoprenyl diphosphate → Phosphate + 2 H+ + Undecaprenylphosphate  (cytosol)
   Genes: 928327_._3_._peg_._198

3. UDPMurAc(oyl-L-Ala-D-gamma-Glu-L-Lys-D-Ala-D-Ala):undecaprenyl-phosphate phospho-N-acetylmuramoyl-pentapeptide-transferase (rxn03903_c), EC 2.7.8.13
   Undecaprenylphosphate + UDPMurAc(oyl-L-Ala-D-gamma-Glu-L-Lys-D-Ala-D-Ala) ⇌ UMP + MurAc(oyl-L-Ala-D-gamma-Glu-L-Lys-D-Ala-D-Ala)-diphospho- undecaprenol  (cytosol)
   Genes: 928327_._3_._peg_._423

4. UDP-N-acetylmuramoyl-L-alanyl-gamma-D-glutamyl-meso-2,6-diaminopimeloyl-D-alanyl-D-alanine:undecaprenyl-phosphate phospho-N-acetylmuramoyl-pentapeptide-transferase (rxn03904_c), EC 2.7.8.13
   Undecaprenylphosphate + UDP-N-acetylmuramoyl-L-alanyl-D-glutamyl-6-carboxy-L-lysyl-D-alanyl- D-alanine ⇌ UMP + Undecaprenyl-diphospho-N-acetylmuramoyl-L-alanyl-D-glutamyl-meso-2-6-diaminopimeloyl-D-alanyl-D-alanine  (cytosol)
   Genes: 928327_._3_._peg_._423

5. UDP-N-acetyl-D-glucosamine:undecaprenyl-diphospho-N-acetylmuramoyl-L-alanyl-gamma-D-glutamyl-meso-2,6-diaminopimeloyl-D-alanyl-D-alanine 4-beta-N-acetylglucosaminlytransferase (rxn03408_c), EC 2.4.1.227
   UDP-N-acetylglucosamine + Undecaprenyl-diphospho-N-acetylmuramoyl-L-alanyl-D-glutamyl-meso-2-6-diaminopimeloyl-D-alanyl-D-alanine ⇌ UDP + Undecaprenyl-diphospho-N-acetylmuramoyl--N-acetylglucosamine-L-ala-D-glu-meso-2-6-diaminopimeloyl-D-ala-D-ala  (cytosol)
   Genes: 928327_._3_._peg_._421

6. UDP-N-acetyl-D-glucosamine:N-acetyl-alpha-D-muramyl(oyl-L-Ala-gamma-D-Glu-L-Lys-D-Ala-D-Ala)-diphosphoundecaprenol 4-beta-N-acetylglucosaminlytransferase (rxn03933_c), EC 2.4.1.227
   UDP-N-acetylglucosamine + MurAc(oyl-L-Ala-D-gamma-Glu-L-Lys-D-Ala-D-Ala)-diphospho- undecaprenol ⇌ UDP + Undecaprenyl-diphospho-N-acetylmuramoyl-(N-acetylglucosamine)-L-alanyl-gamma-D-glutamyl-L-lysyl-D-alanyl-D-alanine  (cytosol)
   Genes: 928327_._3_._peg_._421

7. Undecaprenyl-diphospho-N-acetylmuramoyl-(N-acetylglucosamine)-L-alanyl-gamma-D-glutamyl-L-lysyl-D-alanyl-D-alanine:ammonia ligase (ADP-forming) (rxn03407_c), EC 6.3.5.-
   ATP + NH3 + Undecaprenyl-diphospho-N-acetylmuramoyl-(N-acetylglucosamine)-L-alanyl-gamma-D-glutamyl-L-lysyl-D-alanyl-D-alanine → ADP + Phosphate + H+ + Undecaprenyl-diphospho-N-acetylmuramoyl-(N-acetylglucosamine)-L-alanyl-D-isoglutaminyl-L-lysyl-D-alanyl-D-alanine  (cytosol)
   Genes: 928327_._3_._peg_._843

Genes: 928327_._3_._peg_._421, 928327_._3_._peg_._423, 928327_._3_._peg_._849, 928327_._3_._peg_._843, 928327_._3_._peg_._198